Sphingolipid metabolism in Gardnerella vaginalis
Subsystem of 2702.514 (emmamglass/bacterialvaginosis_interactions), a genome-scale metabolic model of Gardnerella vaginalis. It holds 6 reactions and 7 genes.
The model file names no subsystems; reactions are grouped by the subsystem or pathway that their identifiers have in BiGG, VMH, KEGG or MetaCyc, so a group may be only a fragment of its pathway.
Identifiers like vir:X953_15095 are KEGG genes, often of other species, which seem to stand in for this genome's matching genes.

reaction | equation | compartment | EC | gene rule | PMID
rxn06798_c: Sulfatide sulfohydrolase | Sulfatide + H2O <-> Sulfate + Cerebroside + H+ | cytosol | 3.1.6.1, 3.1.6.8 | vir:X953_15095 | -
rxn15443_c: Acylneuraminyl hydrolase | 5-acetamido-3,5-dideoxy-D-glycero-beta-D-galacto-non-2-ulopyranosonate + Cerebroside <-> GM4 + H2O | cytosol | 3.2.1.18 | gvh:HMPREF9231_0063 or erm:EYR00_12930 | -
rxn15402_c: R06099 | LacCer + H2O <-> alpha-D-Galactose + Glucocerebroside | cytosol | 3.2.1.23 | tit:Thit_0052 or gvh:HMPREF9231_1385 or alus:STSP2_02529 or lrs:PX52LOC_03356 | -
rxn02133_c: ATP:sphinganine 1-phosphotransferase | Sphinganine + ATP <-> Sphinganine 1-phosphate + ADP + H+ | cytosol | 2.7.1.91 | - | -
rxn00948_c: Palmitoyl-CoA:L-serine C-palmitoyltransferase (decarboxylating) | L-Serine + H+ + Palmitoyl-CoA <-> 3-Dehydrosphinganine + CoA + CO2 | cytosol | 2.3.1.50 | - | -
rxn02134_c: Sphinganine:NADP+ 3-oxidoreductase | NADP + Sphinganine <-> NADPH + H+ + 3-Dehydrosphinganine | cytosol | 1.1.1.102 | - | -